De Novo Triacylglycerol Biosynthesis TG(8:0/14:0/i-17:0) (SMP0110110, PW111153)

Organism: Bos taurus
Category: Metabolite Pathway / Metabolic
Propagated by homology from SMP0037212

Description
A triglyceride (TG, triacylglycerol, TAG, or triacylglyceride) is an ester derived from glycerol and three fatty acids. Triglycerides are the main constituents of body fat in humans and other animals, as well as vegetable fat. They are also present in the blood to enable the bidirectional transference of adipose fat and blood glucose from the liver, and are a major component of human skin oils (Wikipedia). De novo biosynthesis of triglycerides is also known as the phosphatidic acid pathway, and it is mainly associated with the liver and adipose tissue. All membrane-localized enzymes are coloured dark green in the image. First, dihydroxyacetone phosphate (or glycerone phosphate) from glycolysis is used by the cytosolic enzyme glycerol-3-phosphate dehydrogenase [NAD(+)] to synthesize sn-glycerol 3-phosphate. Second, the mitochondrial outer membrane enzyme glycerol-3-phosphate acyltransferase esterifies an acyl-group to the sn-1 position of sn-glycerol 3-phosphate to form 1-acyl-sn-glycerol 3-phosphate (lysophosphatidic acid or LPA). The next three steps are localized to the endoplasmic reticulum membrane. The enzyme 1-acyl-sn-glycerol-3-phosphate acyltransferase converts LPA into phosphatidic acid (1,2-diacyl-sn-glycerol 3-phosphate) by esterifying an acyl-group to the sn-2 position of the glycerol backbone. Next, magnesium-dependent phosphatidate phosphatase catalyzes the conversion of phosphatidic acid into diacylglycerol. Last, the enzyme diacylglycerol O-acyltransferase synthesizes triacylglycerol from diacylglycerol and a fatty acyl-CoA.

Steps
1. NADH + Dihydroxyacetone phosphate + Hydrogen Ion => NAD + Glycerol 3-phosphate; enzyme: Glycerol-3-phosphate dehydrogenase [NAD(+)], cytoplasmic (GPD1)
2. Octanoyl-CoA + Glycerol 3-phosphate => Coenzyme A + LPA(8:0/0:0); enzyme: Dihydroxyacetone phosphate acyltransferase (GNPAT)
3. Transport: LPA(8:0/0:0) [Mitochondrial Outer Membrane] => LPA(8:0/0:0) [Endoplasmic Reticulum Membrane]
4. LPA(8:0/0:0) + Tetradecanoyl-CoA => Coenzyme A + PA(8:0/14:0); enzyme: 1-acyl-sn-glycerol-3-phosphate acyltransferase alpha (AGPAT1)
5. Water + PA(8:0/14:0) => DG(8:0/14:0/0:0) + Phosphate; enzyme: Lipin 1 (LPIN1)
6. Isoheptadecanoyl-CoA + DG(8:0/14:0/0:0) => Coenzyme A + TG(8:0/14:0/i-17:0); enzyme: Diacylglycerol O-acyltransferase 1 (DGAT1)

Linked pathways
Glycolysis via Dihydroxyacetone phosphate

Proteins
Glycerol-3-phosphate dehydrogenase [NAD(+)], cytoplasmic (GPD1, Q5EA88); Dihydroxyacetone phosphate acyltransferase (GNPAT, A4IF87); Lipin 1 (LPIN1, E1BPE8); Diacylglycerol O-acyltransferase 1 (DGAT1, Q8MK44); 1-acyl-sn-glycerol-3-phosphate acyltransferase alpha (AGPAT1, Q95JH2)

Metabolites
Coenzyme A; DG(8:0/14:0/0:0); Dihydroxyacetone phosphate; Glycerol 3-phosphate; Hydrogen Ion; Isoheptadecanoyl-CoA; LPA(8:0/0:0); NAD; NADH; Octanoyl-CoA; PA(8:0/14:0); Phosphate; TG(8:0/14:0/i-17:0); Tetradecanoyl-CoA; Water

References
PMID 8944226, PMID 16305752, PMID 11860120, PMID 19393038, PMID 11827942, PMID 12077321